lane122s000607_bin.1.p (franciscozorrilla/soil_auxo): One carbon pool by folate
Organism: an organism or community that the file does not name
3 reactions and 1 gene.
The model file names no subsystems; reactions are grouped by the subsystem or pathway that their identifiers have in BiGG, VMH, KEGG or MetaCyc, so a group may be only a fragment of its pathway.

reaction | equation | compartment | EC | gene rule | PMID
DHFR2i: Dihydrofolate reductase (NAD+) | 7,8-Dihydrofolate + H+ + Nicotinamide adenine dinucleotide - reduced => Nicotinamide adenine dinucleotide + 5,6,7,8-Tetrahydrofolate | cytosol | 1.5.1.3 | - | -
GCCb: Glycine cleavage complex | S Aminomethyldihydrolipoylprotein CH6NS2X + 5,6,7,8-Tetrahydrofolate => Dihydrolipolprotein H2S2X + 5,10-Methylenetetrahydrofolate + Ammonium | cytosol | 2.1.2.10 | NODE_185_length_5850_cov_2_069635_7 | -
FGFT_1 | N1-(5-Phospho-D-ribosyl)glycinamide + H2O + 5,10-Methenyltetrahydrofolate => N2-Formyl-N1-(5-phospho-D-ribosyl)glycinamide + 2 H+ + 5,6,7,8-Tetrahydrofolate | cytosol | - | - | -